# Biosynthesis of cofactors - Humidisolicoccus flavus
KEGG pathway hfa01240
Organism: Humidisolicoccus flavus (Prokaryotes > Bacteria > Actinomycetota > Humidisolicoccus)
The steps and any description are KEGG's general ones. This genome's genes are matched to them by orthology.
Class: Pathway map

Riboflavin biosynthesis, plants and bacteria, GTP => riboflavin/FMN/FAD (module M00125, complete in this genome)
(1) GTP => 2,5-Diamino-6-(5-phospho-D-ribosylamino)pyrimidin-4(3H)-one. GTP + 4 H2O <=> Formate + 2,5-Diamino-6-(5-phospho-D-ribosylamino)pyrimidin-4(3H)-one + 2 Orthophosphate (R00425, EC 3.5.4.25). Catalysed by 3,4-dihydroxy 2-butanone 4-phosphate synthase / GTP cyclohydrolase II: ribB (U2H20_10890).
(2) 2,5-Diamino-6-(5-phospho-D-ribosylamino)pyrimidin-4(3H)-one => 5-Amino-6-(5'-phosphoribosylamino)uracil. 2,5-Diamino-6-(5-phospho-D-ribosylamino)pyrimidin-4(3H)-one + H2O <=> 5-Amino-6-(5'-phosphoribosylamino)uracil + Ammonia (R03459, EC 3.5.4.26). Catalysed by diaminohydroxyphosphoribosylaminopyrimidine deaminase / 5-amino-6-(5-phosphoribosylamino)uracil reductase: ribD (U2H20_10900).
(3) 5-Amino-6-(5'-phosphoribosylamino)uracil => 5-Amino-6-(5'-phospho-D-ribitylamino)uracil. 5-Amino-6-(5'-phospho-D-ribitylamino)uracil + NADP+ <=> 5-Amino-6-(5'-phosphoribosylamino)uracil + NADPH + H+ (R03458, EC 1.1.1.193). Catalysed by diaminohydroxyphosphoribosylaminopyrimidine deaminase / 5-amino-6-(5-phosphoribosylamino)uracil reductase: ribD.
(4) 5-Amino-6-(5'-phospho-D-ribitylamino)uracil => 5-Amino-6-(1-D-ribitylamino)uracil. 5-Amino-6-(5'-phospho-D-ribitylamino)uracil + H2O <=> 5-Amino-6-(1-D-ribitylamino)uracil + Orthophosphate (R07280, EC 3.1.3.104). Catalysed by 5-amino-6-(5-phospho-D-ribitylamino)uracil phosphatase: U2H20_07475.
(5) New starting compound: D-Ribulose 5-phosphate => L-3,4-Dihydroxybutan-2-one 4-phosphate. D-Ribulose 5-phosphate <=> L-3,4-Dihydroxybutan-2-one 4-phosphate + Formate (R07281, EC 4.1.99.12). Catalysed by 3,4-dihydroxy 2-butanone 4-phosphate synthase / GTP cyclohydrolase II: ribB.
(6) 5-Amino-6-(1-D-ribitylamino)uracil + L-3,4-Dihydroxybutan-2-one 4-phosphate => 6,7-Dimethyl-8-(D-ribityl)lumazine. 5-Amino-6-(1-D-ribitylamino)uracil + L-3,4-Dihydroxybutan-2-one 4-phosphate <=> 6,7-Dimethyl-8-(D-ribityl)lumazine + 2 H2O + Orthophosphate (R04457, EC 2.5.1.78). Catalysed by 6,7-dimethyl-8-ribityllumazine synthase: ribH (U2H20_10885).
(7) 6,7-Dimethyl-8-(D-ribityl)lumazine => Riboflavin. 2 6,7-Dimethyl-8-(D-ribityl)lumazine <=> Riboflavin + 5-Amino-6-(1-D-ribitylamino)uracil (R00066, EC 2.5.1.9). Catalysed by riboflavin synthase: U2H20_10895.
(8) Riboflavin => FMN. ATP + Riboflavin <=> ADP + FMN (R00549, EC 2.7.1.26). Catalysed by riboflavin kinase / FMN adenylyltransferase: U2H20_04920.
(9) FMN => FAD. ATP + FMN <=> Diphosphate + FAD (R00161, EC 2.7.7.2). Catalysed by riboflavin kinase / FMN adenylyltransferase: U2H20_04920.

Pyrimidine ribonucleotide biosynthesis, UMP => UDP/UTP,CDP/CTP (module M00052, complete in this genome)
(1) UMP <=> UDP. ATP + UMP <=> ADP + UDP (R00158, EC 2.7.4.22). Catalysed by uridylate kinase: pyrH (U2H20_01080).
(2) UDP <=> UTP. ATP + UDP <=> ADP + UTP (R00156, EC 2.7.4.6). Catalysed by nucleoside-diphosphate kinase: ndk (U2H20_01520).
(3) UTP => CTP. ATP + UTP + Ammonia <=> ADP + Orthophosphate + CTP (R00571, EC 6.3.4.2). Catalysed by CTP synthase: U2H20_04530. Alternatively: ATP + UTP + L-Glutamine + H2O <=> ADP + Orthophosphate + CTP + L-Glutamate (R00573, EC 6.3.4.2). Catalysed by CTP synthase: U2H20_04530.
(4) CTP <=> CDP. ATP + CDP <=> ADP + CTP (R00570, EC 2.7.4.6). Catalysed by nucleoside-diphosphate kinase: ndk.

Coenzyme A biosynthesis, pantothenate => CoA (module M00120, complete in this genome)
(1) Pantothenate => D-4'-Phosphopantothenate. ATP + Pantothenate <=> ADP + D-4'-Phosphopantothenate (R03018, EC 2.7.1.33). Catalysed by type I pantothenate kinase: coaA (U2H20_06950).
(2) D-4'-Phosphopantothenate => (R)-4'-Phosphopantothenoyl-L-cysteine. CTP + D-4'-Phosphopantothenate + L-Cysteine <=> CMP + Diphosphate + (R)-4'-Phosphopantothenoyl-L-cysteine (R04231, EC 6.3.2.5). Catalysed by phosphopantothenoylcysteine decarboxylase / phosphopantothenate---cysteine ligase: coaBC (U2H20_02535).
(3) (R)-4'-Phosphopantothenoyl-L-cysteine => Pantetheine 4'-phosphate. (R)-4'-Phosphopantothenoyl-L-cysteine <=> Pantetheine 4'-phosphate + CO2 (R03269, EC 4.1.1.36). Catalysed by phosphopantothenoylcysteine decarboxylase / phosphopantothenate---cysteine ligase: coaBC.
(4) Pantetheine 4'-phosphate => Dephospho-CoA. ATP + Pantetheine 4'-phosphate <=> Diphosphate + Dephospho-CoA (R03035, EC 2.7.7.3). Catalysed by pantetheine-phosphate adenylyltransferase: coaD (U2H20_05430).
(5) Dephospho-CoA => CoA. ATP + Dephospho-CoA <=> ADP + CoA (R00130, EC 2.7.1.24). Catalysed by dephospho-CoA kinase: coaE (U2H20_02675).

Adenine ribonucleotide biosynthesis, IMP => ADP,ATP (module M00049, complete in this genome)
(1) IMP => N6-(1,2-Dicarboxyethyl)-AMP. GTP + IMP + L-Aspartate <=> GDP + Orthophosphate + N6-(1,2-Dicarboxyethyl)-AMP (R01135, EC 6.3.4.4). Catalysed by adenylosuccinate synthase: U2H20_09170.
(2) N6-(1,2-Dicarboxyethyl)-AMP => AMP. N6-(1,2-Dicarboxyethyl)-AMP <=> Fumarate + AMP (R01083, EC 4.3.2.2). Catalysed by adenylosuccinate lyase: purB (U2H20_08160).
(3) AMP => ADP. ATP + AMP <=> 2 ADP (R00127, EC 2.7.4.3). Catalysed by adenylate kinase: U2H20_07050.
(4) ADP => ATP. ATP + NDP <=> ADP + Nucleoside triphosphate (R00331, EC 2.7.4.6). Catalysed by nucleoside-diphosphate kinase: ndk.

Heme biosynthesis, bacteria, glutamyl-tRNA => coproporphyrin III => heme (module M00926, partly present)
(1) L-Glutamyl-tRNA(Glu) => (S)-4-Amino-5-oxopentanoate. L-Glutamyl-tRNA(Glu) + NADPH + H+ <=> (S)-4-Amino-5-oxopentanoate + tRNA(Glu) + NADP+ (R04109, EC 1.2.1.70). Catalysed by glutamyl-tRNA reductase: U2H20_08810.
(2) (S)-4-Amino-5-oxopentanoate => 5-Aminolevulinate. 5-Aminolevulinate <=> (S)-4-Amino-5-oxopentanoate (R02272, EC 5.4.3.8). Catalysed by glutamate-1-semialdehyde 2,1-aminomutase: hemL (U2H20_08890).
(3) 5-Aminolevulinate => Porphobilinogen. 2 5-Aminolevulinate <=> Porphobilinogen + 2 H2O (R00036, EC 4.2.1.24). Catalysed by porphobilinogen synthase: hemB (U2H20_08885).
(4) Porphobilinogen => Hydroxymethylbilane. 4 Porphobilinogen + H2O <=> Hydroxymethylbilane + 4 Ammonia (R00084, EC 2.5.1.61). Catalysed by hydroxymethylbilane synthase: hemC (U2H20_08835).
(5) Hydroxymethylbilane => Uroporphyrinogen III. Reaction R03165. No gene is listed for this step.
(6) Uroporphyrinogen III => Coproporphyrinogen III. Uroporphyrinogen III <=> Coproporphyrinogen III + 4 CO2 (R03197, EC 4.1.1.37). Catalysed by uroporphyrinogen decarboxylase: hemE (U2H20_08815).
(7) Coproporphyrinogen III => Coproporphyrin III. Coproporphyrinogen III + 3 Oxygen <=> Coproporphyrin III + 3 Hydrogen peroxide (R04178, EC 1.3.3.15). Catalysed by protoporphyrinogen/coproporphyrinogen III oxidase: hemG (U2H20_08820).
(8) Coproporphyrin III => Fe-coproporphyrin III. Fe-coproporphyrin III + 2 H+ <=> Coproporphyrin III + Fe2+ (R11329, EC 4.99.1.9). Catalysed by protoporphyrin/coproporphyrin ferrochelatase: U2H20_08830.
(9) Fe-coproporphyrin III => Heme. Fe-coproporphyrin III + 2 Hydrogen peroxide <=> Heme + 2 CO2 + 4 H2O (R11522, EC 1.3.98.5). Catalysed by hydrogen peroxide-dependent heme synthase: hemQ (U2H20_08825).

Menaquinone biosynthesis, chorismate (+ polyprenyl-PP) => menaquinol (module M00116, partly present)
(1) Chorismate <=> Isochorismate (R01717, EC 5.4.4.2). Catalysed by menaquinone-specific isochorismate synthase: U2H20_10180.
(2) Isochorismate => 2-Succinyl-5-enolpyruvyl-6-hydroxy-3-cyclohexene-1-carboxylate. Isochorismate + 2-Oxoglutarate <=> 2-Succinyl-5-enolpyruvyl-6-hydroxy-3-cyclohexene-1-carboxylate + CO2 (R08165, EC 2.2.1.9). Catalysed by 2-succinyl-5-enolpyruvyl-6-hydroxy-3-cyclohexene-1-carboxylate synthase: menD (U2H20_10160).
(3) 2-Succinyl-5-enolpyruvyl-6-hydroxy-3-cyclohexene-1-carboxylate => (1R,6R)-6-Hydroxy-2-succinylcyclohexa-2,4-diene-1-carboxylate. Reaction R08166. No gene is listed for this step.
(4) (1R,6R)-6-Hydroxy-2-succinylcyclohexa-2,4-diene-1-carboxylate => 2-Succinylbenzoate. 2-Succinylbenzoate + H2O <=> (1R,6R)-6-Hydroxy-2-succinylcyclohexa-2,4-diene-1-carboxylate (R04031, EC 4.2.1.113). Catalysed by o-succinylbenzoate synthase: U2H20_10085.
(5) 2-Succinylbenzoate => 2-Succinylbenzoyl-CoA. ATP + 2-Succinylbenzoate + CoA <=> AMP + Diphosphate + 2-Succinylbenzoyl-CoA (R04030, EC 6.2.1.26). Catalysed by o-succinylbenzoate---CoA ligase: U2H20_10105.
(6) 2-Succinylbenzoyl-CoA => 1,4-Dihydroxy-2-naphthoyl-CoA. 2-Succinylbenzoyl-CoA <=> 1,4-Dihydroxy-2-naphthoyl-CoA + H2O (R07263, EC 4.1.3.36). Catalysed by naphthoate synthase: U2H20_10100.
(7) 1,4-Dihydroxy-2-naphthoyl-CoA => 1,4-Dihydroxy-2-naphthoate. Reaction R07262. No gene is listed for this step.
(8) 1,4-Dihydroxy-2-naphthoate + all-trans-Polyprenyl diphosphate => Demethylmenaquinol. all-trans-Polyprenyl diphosphate + 1,4-Dihydroxy-2-naphthoate <=> Demethylmenaquinol + Diphosphate + CO2 (R10757, EC 2.5.1.74). Catalysed by 1,4-dihydroxy-2-naphthoate polyprenyltransferase: U2H20_10145.
(9) Demethylmenaquinol => Menaquinol. Demethylmenaquinol + S-Adenosyl-L-methionine <=> Menaquinol + S-Adenosyl-L-homocysteine (R09736, EC 2.1.1.163). Catalysed by demethylmenaquinone methyltransferase / 2-methoxy-6-polyprenyl-1,4-benzoquinol methylase: ubiE (U2H20_10185).

Heme biosynthesis, plants and bacteria, glutamate => heme (module M00121, partly present)
(1) L-Glutamate => L-Glutamyl-tRNA(Glu). Reaction R05578. No gene is listed for this step.
(2) L-Glutamyl-tRNA(Glu) => (S)-4-Amino-5-oxopentanoate. Reaction R04109 (U2H20_08810), as in step 1 of module M00926.
(3) (S)-4-Amino-5-oxopentanoate => 5-Aminolevulinate. Reaction R02272 (hemL), as in step 2 of module M00926.
(4) 5-Aminolevulinate => Porphobilinogen. Reaction R00036 (hemB), as in step 3 of module M00926.
(5) Porphobilinogen => Hydroxymethylbilane. Reaction R00084 (hemC), as in step 4 of module M00926.
(6) Hydroxymethylbilane => Uroporphyrinogen III. Reaction R03165. No gene is listed for this step.
(7) Uroporphyrinogen III => Coproporphyrinogen III. Reaction R03197 (hemE), as in step 6 of module M00926.
(8) Coproporphyrinogen III => Protoporphyrinogen IX. Reaction R03220 or R06895. No gene is listed for this step.
(9) Protoporphyrinogen IX => Protoporphyrin. Protoporphyrinogen IX + 3 Oxygen <=> Protoporphyrin + 3 Hydrogen peroxide (R03222, EC 1.3.3.4). Catalysed by protoporphyrinogen/coproporphyrinogen III oxidase: hemG.
(10) Protoporphyrin => Heme. Protoporphyrin + Fe2+ <=> Heme + 2 H+ (R00310, EC 4.98.1.1). Catalysed by protoporphyrin/coproporphyrin ferrochelatase: U2H20_08830.

De novo pyrimidine biosynthesis, glutamine (+ PRPP) => UMP (module M00051, partly present)
(1) L-Glutamine => Carbamoyl phosphate. 2 ATP + L-Glutamine + HCO3- + H2O <=> 2 ADP + Orthophosphate + L-Glutamate + Carbamoyl phosphate (R00575, EC 6.3.5.5). Catalysed by carbamoyl-phosphate synthase large subunit: carB (U2H20_02515); carbamoyl-phosphate synthase small subunit: carA (U2H20_02510).
(2) Carbamoyl phosphate => N-Carbamoyl-L-aspartate. Carbamoyl phosphate + L-Aspartate <=> Orthophosphate + N-Carbamoyl-L-aspartate (R01397, EC 2.1.3.2). Catalysed by aspartate carbamoyltransferase catalytic subunit: U2H20_02495.
(3) N-Carbamoyl-L-aspartate => (S)-Dihydroorotate. (S)-Dihydroorotate + H2O <=> N-Carbamoyl-L-aspartate (R01993, EC 3.5.2.3). Catalysed by dihydroorotase: U2H20_02500.
(4) (S)-Dihydroorotate => Orotate. (S)-Dihydroorotate + Quinone <=> Orotate + Hydroquinone (R01868, EC 1.3.5.2). Catalysed by dihydroorotate dehydrogenase: U2H20_03140.
(5) Orotate + 5-Phospho-alpha-D-ribose 1-diphosphate => Orotidine 5'-phosphate. Orotidine 5'-phosphate + Diphosphate <=> Orotate + 5-Phospho-alpha-D-ribose 1-diphosphate (R01870, EC 2.4.2.10). Catalysed by orotate phosphoribosyltransferase: pyrE (U2H20_09140).
(6) Orotidine 5'-phosphate => UMP. Orotidine 5'-phosphate <=> UMP + CO2 (R00965, EC 4.1.1.23). Catalysed by orotidine-5'-phosphate decarboxylase: pyrF (U2H20_02520).

Pantothenate biosynthesis, valine/L-aspartate => pantothenate (module M00119, partly present)
(1) L-Valine <=> 3-Methyl-2-oxobutanoic acid. L-Valine + 2-Oxoglutarate <=> 3-Methyl-2-oxobutanoic acid + L-Glutamate (R01214, EC 2.6.1.42). Catalysed by branched-chain amino acid aminotransferase: U2H20_11820.
(2) 3-Methyl-2-oxobutanoic acid => 2-Dehydropantoate. 5,10-Methylenetetrahydrofolate + 3-Methyl-2-oxobutanoic acid + H2O <=> Tetrahydrofolate + 2-Dehydropantoate (R01226, EC 2.1.2.11). Catalysed by 3-methyl-2-oxobutanoate hydroxymethyltransferase: panB (U2H20_02085).
(3) 2-Dehydropantoate => (R)-Pantoate. (R)-Pantoate + NADP+ <=> 2-Dehydropantoate + NADPH + H+ (R02472, EC 1.1.1.169). Catalysed by 2-dehydropantoate 2-reductase: U2H20_04940.
(4) New starting compound: L-Aspartate => beta-Alanine. Reaction R00489. No gene is listed for this step.
(5) (R)-Pantoate + beta-Alanine => Pantothenate. ATP + (R)-Pantoate + beta-Alanine <=> AMP + Diphosphate + Pantothenate (R02473, EC 6.3.2.1). Catalysed by pantoate--beta-alanine ligase: panC (U2H20_09525).

C1-unit interconversion, prokaryotes (module M00140, partly present)
(1) Tetrahydrofolate => 5,10-Methylenetetrahydrofolate. 5,10-Methylenetetrahydrofolate + Glycine + H2O <=> Tetrahydrofolate + L-Serine (R00945, EC 2.1.2.1). Catalysed by glycine hydroxymethyltransferase: glyA (U2H20_06565).
(2) 5,10-Methylenetetrahydrofolate <=> 5,10-Methenyltetrahydrofolate. 5,10-Methylenetetrahydrofolate + NADP+ <=> 5,10-Methenyltetrahydrofolate + NADPH (R01220, EC 1.5.1.5). Catalysed by methylenetetrahydrofolate dehydrogenase (NADP+) / methenyltetrahydrofolate cyclohydrolase: U2H20_06560.
(3) 5,10-Methenyltetrahydrofolate <=> 10-Formyltetrahydrofolate. 5,10-Methenyltetrahydrofolate + H2O <=> 10-Formyltetrahydrofolate + H+ (R01655, EC 3.5.4.9). Catalysed by methylenetetrahydrofolate dehydrogenase (NADP+) / methenyltetrahydrofolate cyclohydrolase: U2H20_06560.
(4) 10-Formyltetrahydrofolate => Tetrahydrofolate. Reaction R00943. No gene is listed for this step.

Further reactions
- Malonyl-[acp] methyl ester => 3-Ketoglutaryl-[acp] methyl ester. Malonyl-[acp] methyl ester + Malonyl-[acyl-carrier protein] <=> 3-Ketoglutaryl-[acp] methyl ester + CO2 + Acyl-carrier protein (R10115, EC 2.3.1.179). Catalysed by 3-oxoacyl-[acyl-carrier-protein] synthase II: fabF (U2H20_01985).
- 3-Ketoglutaryl-[acp] methyl ester => 3-Hydroxyglutaryl-[acp] methyl ester. 3-Ketoglutaryl-[acp] methyl ester + NADPH + H+ <=> 3-Hydroxyglutaryl-[acp] methyl ester + NADP+ (R10116, EC 1.1.1.100). Catalysed by 3-oxoacyl-[acyl-carrier protein] reductase: fabG (U2H20_02845), U2H20_08500, U2H20_11360.
- Glutaryl-[acp] methyl ester => 3-Ketopimeloyl-[acp] methyl ester. Glutaryl-[acp] methyl ester + Malonyl-[acyl-carrier protein] <=> 3-Ketopimeloyl-[acp] methyl ester + CO2 + Acyl-carrier protein (R10119, EC 2.3.1.179). Catalysed by 3-oxoacyl-[acyl-carrier-protein] synthase II: fabF.
- 3-Ketopimeloyl-[acp] methyl ester => 3-Hydroxypimeloyl-[acp] methyl ester. 3-Ketopimeloyl-[acp] methyl ester + NADPH + H+ <=> 3-Hydroxypimeloyl-[acp] methyl ester + NADP+ (R10120, EC 1.1.1.100). Catalysed by 3-oxoacyl-[acyl-carrier protein] reductase: fabG, U2H20_08500, U2H20_11360.
- 4-Amino-2-methyl-5-(phosphooxymethyl)pyrimidine => 4-Amino-5-hydroxymethyl-2-methylpyrimidine diphosphate. ATP + 4-Amino-2-methyl-5-(phosphooxymethyl)pyrimidine <=> ADP + 4-Amino-5-hydroxymethyl-2-methylpyrimidine diphosphate (R04509, EC 2.7.4.7). Catalysed by hydroxymethylpyrimidine kinase / phosphomethylpyrimidine kinase / thiamine-phosphate diphosphorylase: thiD (U2H20_03640).
- 4-Amino-5-hydroxymethyl-2-methylpyrimidine diphosphate + 2-(2-Carboxy-4-methylthiazol-5-yl)ethyl phosphate => Thiamin monophosphate. 4-Amino-5-hydroxymethyl-2-methylpyrimidine diphosphate + 2-(2-Carboxy-4-methylthiazol-5-yl)ethyl phosphate <=> Thiamin monophosphate + Diphosphate + CO2 (R10712, EC 2.5.1.3). Catalysed by thiamine-phosphate pyrophosphorylase: thiE (U2H20_03645); hydroxymethylpyrimidine kinase / phosphomethylpyrimidine kinase / thiamine-phosphate diphosphorylase: thiD.
- Thiamin monophosphate => Thiamin diphosphate. ATP + Thiamin monophosphate <=> ADP + Thiamin diphosphate (R00617, EC 2.7.4.16). Catalysed by thiamine-monophosphate kinase: thiL (U2H20_05450).
- 2-Methoxy-6-all-trans-polyprenyl-1,4-benzoquinol => 5-Methoxy-2-methyl-3-(all-trans-polyprenyl)benzene-1,4-diol. S-Adenosyl-L-methionine + 2-Methoxy-6-all-trans-polyprenyl-1,4-benzoquinol <=> S-Adenosyl-L-homocysteine + 5-Methoxy-2-methyl-3-(all-trans-polyprenyl)benzene-1,4-diol (R09737, EC 2.1.1.201). Catalysed by demethylmenaquinone methyltransferase / 2-methoxy-6-polyprenyl-1,4-benzoquinol methylase: ubiE.
- Nicotinate D-ribonucleotide => Deamino-NAD+. ATP + Nicotinate D-ribonucleotide <=> Diphosphate + Deamino-NAD+ (R03005, EC 2.7.7.18). Catalysed by nicotinate-nucleotide adenylyltransferase: nadD (U2H20_01570).
- Deamino-NAD+ => NAD+. ATP + Deamino-NAD+ + L-Glutamine + H2O <=> AMP + Diphosphate + NAD+ + L-Glutamate (R00257, EC 6.3.5.1). Catalysed by NAD+ synthase (glutamine-hydrolysing): U2H20_02090.
- D-Fructose 6-phosphate => D-Mannose 6-phosphate. D-Mannose 6-phosphate <=> D-Fructose 6-phosphate (R00772, EC 5.3.1.8). Catalysed by mannose-6-phosphate isomerase: manA (U2H20_00645).
- 6-(Hydroxymethyl)-7,8-dihydropterin => Dihydropteroate. 6-(Hydroxymethyl)-7,8-dihydropterin + 4-Aminobenzoate <=> Dihydropteroate + H2O (R03066, EC 2.5.1.15). Catalysed by dihydropteroate synthase: folP (U2H20_09485).
- 6-Hydroxymethyl-7,8-dihydropterin diphosphate => Dihydropteroate. 6-Hydroxymethyl-7,8-dihydropterin diphosphate + 4-Aminobenzoate <=> Diphosphate + Dihydropteroate (R03067, EC 2.5.1.15). Catalysed by dihydropteroate synthase: folP.
- Dihydropteroate => Dihydrofolate. ATP + Dihydropteroate + L-Glutamate <=> ADP + Orthophosphate + Dihydrofolate (R02237, EC 6.3.2.12, 6.3.2.17). Catalysed by dihydrofolate synthase / folylpolyglutamate synthase: U2H20_01510.
- Dihydrofolate <=> Tetrahydrofolate. Tetrahydrofolate + NAD+ <=> Dihydrofolate + NADH + H+ (R00936, EC 1.5.1.3). Catalysed by dihydrofolate reductase: U2H20_04835.
- Dihydrofolate <=> Tetrahydrofolate. Tetrahydrofolate + NADP+ <=> Dihydrofolate + NADPH + H+ (R00939, EC 1.5.1.3). Catalysed by dihydrofolate reductase: U2H20_04835.
- D-Glucose 1-phosphate => UDP-glucose. UTP + D-Glucose 1-phosphate <=> Diphosphate + UDP-glucose (R00289, EC 2.7.7.9). Catalysed by UTP--glucose-1-phosphate uridylyltransferase: galU (U2H20_03030).
- UDP-glucose => UDP-glucuronate. UDP-glucose + H2O + 2 NAD+ <=> UDP-glucuronate + 2 NADH + 2 H+ (R00286, EC 1.1.1.22). Catalysed by UDPglucose 6-dehydrogenase: U2H20_11145.
- 2-Oxo-3-hydroxy-4-phosphobutanoate <=> O-Phospho-4-hydroxy-L-threonine. O-Phospho-4-hydroxy-L-threonine + 2-Oxoglutarate <=> 2-Oxo-3-hydroxy-4-phosphobutanoate + L-Glutamate (R05085, EC 2.6.1.52). Catalysed by phosphoserine aminotransferase: serC (U2H20_06075).
- O-Phospho-4-hydroxy-L-threonine => 2-Amino-3-oxo-4-phosphonooxybutyrate. O-Phospho-4-hydroxy-L-threonine + NAD+ <=> 2-Amino-3-oxo-4-phosphonooxybutyrate + NADH + H+ (R05681, EC 1.1.1.262). Catalysed by 4-hydroxythreonine-4-phosphate dehydrogenase: U2H20_05530.
- 2-Amino-3-oxo-4-phosphonooxybutyrate => 3-Amino-2-oxopropyl phosphate. 2-Amino-3-oxo-4-phosphonooxybutyrate <=> 3-Amino-2-oxopropyl phosphate + CO2 (R07406, EC 1.1.1.262). Catalysed by 4-hydroxythreonine-4-phosphate dehydrogenase: U2H20_05530.
- 3-Aminopropanal => beta-Alanine. 3-Aminopropanal + NAD+ + H2O <=> beta-Alanine + NADH + H+ (R00904, EC 1.2.1.3). Catalysed by aldehyde dehydrogenase (NAD+): U2H20_00890.
- D-Ribose 5-phosphate + D-Glyceraldehyde 3-phosphate + L-Glutamine => Pyridoxal phosphate. D-Ribose 5-phosphate + D-Glyceraldehyde 3-phosphate + L-Glutamine <=> Pyridoxal phosphate + L-Glutamate + 3 H2O + Orthophosphate (R10089, EC 4.3.3.6). Catalysed by pyridoxal 5'-phosphate synthase pdxS subunit: pdxS (U2H20_02360); pyridoxal 5'-phosphate synthase pdxT subunit: pdxT (U2H20_02365).
- Chorismate => 4-Amino-4-deoxychorismate. Chorismate + L-Glutamine <=> 4-Amino-4-deoxychorismate + L-Glutamate (R01716, EC 2.6.1.85). Catalysed by para-aminobenzoate synthetase component II: U2H20_08360; para-aminobenzoate synthetase component I: U2H20_01785.
- 4-Amino-4-deoxychorismate => 4-Aminobenzoate. 4-Amino-4-deoxychorismate <=> 4-Aminobenzoate + Pyruvate (R05553, EC 4.1.3.38). Catalysed by 4-amino-4-deoxychorismate lyase: U2H20_01485.
- Phylloquinone => Phylloquinol. Phylloquinone + NADH + H+ <=> Phylloquinol + NAD+ (R03816, EC 1.6.5.2). Catalysed by NAD(P)H dehydrogenase (quinone): U2H20_04065; NAD(P)H dehydrogenase (quinone): U2H20_04210.
- Heme => Heme O. Heme + H2O + trans,trans-Farnesyl diphosphate <=> Heme O + Diphosphate (R07411, EC 2.5.1.141). Catalysed by heme o synthase: U2H20_02770.
- Heme O => Heme A. Heme O + H2O + 2 Acceptor <=> Heme A + 2 Reduced acceptor (R07412, EC 1.17.99.9). Catalysed by heme a synthase: U2H20_02780.
- GTP => 7,8-Dihydroneopterin 3'-triphosphate. GTP + H2O <=> 7,8-Dihydroneopterin 3'-triphosphate + Formate (R00424, EC 3.5.4.16). Catalysed by GTP cyclohydrolase IA: folE (U2H20_09480).
- 4-Methyl-5-(2-phosphooxyethyl)thiazole + 4-Amino-5-hydroxymethyl-2-methylpyrimidine diphosphate => Thiamin monophosphate. 4-Amino-5-hydroxymethyl-2-methylpyrimidine diphosphate + 4-Methyl-5-(2-phosphooxyethyl)thiazole <=> Diphosphate + Thiamin monophosphate (R03223, EC 2.5.1.3). Catalysed by thiamine-phosphate pyrophosphorylase: thiE; hydroxymethylpyrimidine kinase / phosphomethylpyrimidine kinase / thiamine-phosphate diphosphorylase: thiD.
- Menaquinone => Menaquinol. Menaquinone + H+ + NADH <=> Menaquinol + NAD+ (R02964, EC 1.6.5.2). Catalysed by NAD(P)H dehydrogenase (quinone): U2H20_04065; NAD(P)H dehydrogenase (quinone): U2H20_04210.
- NAD+ => NADP+. ATP + NAD+ <=> ADP + NADP+ (R00104, EC 2.7.1.23). Catalysed by NAD+ kinase: U2H20_04540.
- Dihydrofolate <=> Folate. Dihydrofolate + NAD+ <=> Folate + NADH + H+ (R02235, EC 1.5.1.3). Catalysed by dihydrofolate reductase: U2H20_04835.
- Folate => Tetrahydrofolate. Tetrahydrofolate + 2 NAD+ <=> Folate + 2 NADH + 2 H+ (R00937, EC 1.5.1.3). Catalysed by dihydrofolate reductase: U2H20_04835.
- Tetrahydrofolate <=> THF-L-glutamate. ATP + Tetrahydrofolate + L-Glutamate <=> ADP + Orthophosphate + THF-L-glutamate (R00942, EC 6.3.2.17). Catalysed by dihydrofolate synthase / folylpolyglutamate synthase: U2H20_01510.
- Folate => Tetrahydrofolate. Tetrahydrofolate + 2 NADP+ <=> Folate + 2 NADPH + 2 H+ (R00940, EC 1.5.1.3). Catalysed by dihydrofolate reductase: U2H20_04835.
- Dihydrofolate <=> Folate. Dihydrofolate + NADP+ <=> Folate + NADPH + H+ (R02236, EC 1.5.1.3). Catalysed by dihydrofolate reductase: U2H20_04835.
- 4-Amino-5-hydroxymethyl-2-methylpyrimidine => 4-Amino-2-methyl-5-(phosphooxymethyl)pyrimidine. ATP + 4-Amino-5-hydroxymethyl-2-methylpyrimidine <=> ADP + 4-Amino-2-methyl-5-(phosphooxymethyl)pyrimidine (R03471, EC 2.7.1.49). Catalysed by hydroxymethylpyrimidine kinase / phosphomethylpyrimidine kinase / thiamine-phosphate diphosphorylase: thiD.
- 5-(2-Hydroxyethyl)-4-methylthiazole => 4-Methyl-5-(2-phosphooxyethyl)thiazole. ATP + 5-(2-Hydroxyethyl)-4-methylthiazole <=> ADP + 4-Methyl-5-(2-phosphooxyethyl)thiazole (R04448, EC 2.7.1.50). Catalysed by hydroxyethylthiazole kinase: thiM (U2H20_03650).
- Enzyme N6-(dihydrolipoyl)lysine <=> Enzyme N6-(lipoyl)lysine. Enzyme N6-(dihydrolipoyl)lysine + NAD+ <=> Enzyme N6-(lipoyl)lysine + NADH + H+ (R07618, EC 1.8.1.4). Catalysed by dihydrolipoyl dehydrogenase: lpdA (U2H20_02130).
- L-Methionine => S-Adenosyl-L-methionine. Orthophosphate + Diphosphate + S-Adenosyl-L-methionine <=> ATP + L-Methionine + H2O (R00177, EC 2.5.1.6). Catalysed by S-adenosylmethionine synthetase: metK (U2H20_02540).
- Nicotinamide => Nicotinate. Nicotinamide + H2O <=> Nicotinate + Ammonia (R01268, EC 3.5.1.19). Catalysed by nicotinamidase/pyrazinamidase: U2H20_10845.
- Nicotinate => Nicotinate D-ribonucleotide. Nicotinate D-ribonucleotide + Diphosphate + ADP + Orthophosphate <=> Nicotinate + 5-Phospho-alpha-D-ribose 1-diphosphate + ATP + H2O + H+ (R01724, EC 6.3.4.21). Catalysed by nicotinate phosphoribosyltransferase: U2H20_00605.
- L-Cysteine => [Enzyme]-S-sulfanylcysteine. [Enzyme]-cysteine + L-Cysteine <=> [Enzyme]-S-sulfanylcysteine + L-Alanine (R07460, EC 2.8.1.7). Catalysed by cysteine desulfurase: U2H20_01145.
- Octanoic acid => [Lipoyl-carrier protein E2]-N6-octanoyl-L-lysine. ATP + Octanoic acid + Lipoyl-carrier protein E2 <=> [Lipoyl-carrier protein E2]-N6-octanoyl-L-lysine + AMP + Diphosphate (R12429, EC 6.3.1.20). Catalysed by lipoate---protein ligase: U2H20_07545.
- 7,8-Dihydrobiopterin => Tetrahydrobiopterin. Tetrahydrobiopterin + NADP+ <=> 7,8-Dihydrobiopterin + NADPH + H+ (R11765, EC 1.5.1.3). Catalysed by dihydrofolate reductase: U2H20_04835.
- THF-polyglutamate <=> THF-polyglutamate. ATP + THF-polyglutamate(n) + L-Glutamate <=> ADP + Orthophosphate + THF-polyglutamate(n+1) (R04241, EC 6.3.2.17). Catalysed by dihydrofolate synthase / folylpolyglutamate synthase: U2H20_01510.

Other genes on the map
- folK (U2H20_09490): (GenBank) 2-amino-4-hydroxy-6-hydroxymethyldihydropteridine diphosphokinase [K00950; EC 2.7.6.3]

Modules complete in this genome
- Riboflavin biosynthesis, plants and bacteria, GTP => riboflavin/FMN/FAD (M00125)
- Adenine ribonucleotide biosynthesis, IMP => ADP,ATP (M00049)
- Pyrimidine ribonucleotide biosynthesis, UMP => UDP/UTP,CDP/CTP (M00052)
- Coenzyme A biosynthesis, pantothenate => CoA (M00120)
- Pyridoxal phosphate biosynthesis, R5P + glyceraldehyde-3P + glutamine => pyridoxal-P (M00916)
